Folate Metabolism in Escherichia coli str. K-12 substr. MG1655
Subsystem of iJR904 (mtefagh/sparseQFCA.jl), a genome-scale metabolic model of Escherichia coli str. K-12 substr. MG1655. It holds 3 reactions and 24 genes.
The model file names no subsystems; reactions are grouped by the subsystem or pathway that their identifiers have in BiGG, VMH, KEGG or MetaCyc, so a group may be only a fragment of its pathway.

1. Formyltetrahydrofolate deformylase, EC 3.5.1.10
   10-Formyltetrahydrofolate [cytosol] + 5.64778e-14 2-Hydroxy-3-oxopropanoate [cytosol] + 51.913 C'-(3-Indolyl)-glycerol 3-phosphate [cytosol] + 8.22346e-17 3-Methyl-2-oxobutanoate [cytosol] + 8.22346e-17 L-Alanine [cytosol] + 0.750274 ATP C10H12N5O13P3 [cytosol] + 1.37814 D-Glucose [cytosol] + 2.45534 GTP C10H12N5O14P3 [cytosol] + 1.75027 H2O [cytosol] + 9.88546 H+ [extracellular space] + 5.64778e-14 Nicotinamide adenine dinucleotide - reduced [cytosol] + 7.23443e-16 5-Phospho-alpha-D-ribose 1-diphosphate [cytosol] + 1.18407e-15 Tetradecanoate (n-C14:0) [extracellular space] + 6.29268 Uridine [extracellular space] + 0.750274 L-Valine [extracellular space] + 3.4799 Xanthine [extracellular space] + 9.86699e-15 Xanthosine [cytosol] + 103.823 D-Xylose [cytosol] + 0.112883 D-Xylose [extracellular space] -> 0.750274 ADP C10H12N5O10P2 [cytosol] + Formate [cytosol] + 1.37814 D-Fructose [cytosol] + 51.913 Glyceraldehyde 3-phosphate [cytosol] + 2.45534 GDP C10H12N5O11P2 [cytosol] + 5.64778e-14 (R)-Glycerate [cytosol] + 14.0911 H+ [cytosol] + 51.913 Indole [cytosol] + 5.64778e-14 Nicotinamide adenine dinucleotide [cytosol] + 0.750274 Phosphate [cytosol] + 7.23443e-16 Diphosphate [cytosol] + 8.22346e-17 Pyruvate [cytosol] + 5,6,7,8-Tetrahydrofolate [cytosol] + 1.18407e-15 Tetradecanoate (n-C14:0) [cytosol] + 2.45534 UMP C9H11N2O9P [cytosol] + 3.83734 Uridine [cytosol] + 0.750274 L-Valine [cytosol] + 3.4799 Xanthine [cytosol] + 7.23443e-16 Xanthosine 5'-phosphate [cytosol] + 9.86699e-15 Xanthosine [extracellular space] + 103.935 D-Xylulose [cytosol]
   Genes: purU [b1232] and trpA [b1260] and trpB [b1261] and garR [b3125] and fadL [b2344] and udk [b2066] and nupG [b2964] and livF [b3454] and livG [b3455] and livM [b3456] and livH [b3457] and livJ [b3460] and brnQ [b0401] and avtA [b3572] and xanP [b3654] and gpt [b0238] and xapB [b2406] and xylA [b3565] and xylA [b3565] and xylE [b4031]

2. Glycine Cleavage System, EC 1.4.4.2, 1.8.1.4, 2.1.2.10
   0.382613 ATP C10H12N5O13P3 [cytosol] + Glycine [cytosol] + 0.151342 GTP C10H12N5O14P3 [cytosol] + 0.382613 H2O [cytosol] + 9.29971e-15 H+ [extracellular space] + Nicotinamide adenine dinucleotide [cytosol] + 10.5369 5-Phospho-alpha-D-ribose 1-diphosphate [cytosol] + 5,6,7,8-Tetrahydrofolate [cytosol] + 0.151342 Uridine [cytosol] + 0.382613 L-Valine [extracellular space] + 10.5369 Xanthine [cytosol] + 9.29971e-15 Xanthine [extracellular space] -> 0.382613 ADP C10H12N5O10P2 [cytosol] + CO2 [cytosol] + 0.151342 GDP C10H12N5O11P2 [cytosol] + 0.533955 H+ [cytosol] + 5,10-Methylenetetrahydrofolate [cytosol] + Nicotinamide adenine dinucleotide - reduced [cytosol] + Ammonium [cytosol] + 0.382613 Phosphate [cytosol] + 10.5369 Diphosphate [cytosol] + 0.151342 UMP C9H11N2O9P [cytosol] + 0.382613 L-Valine [cytosol] + 10.5369 Xanthosine 5'-phosphate [cytosol]
   Genes: lpd [b0116] and gcvP [b2903] and gcvH [b2904] and gcvT [b2905] and udk [b2066] and livF [b3454] and livG [b3455] and livM [b3456] and livH [b3457] and livJ [b3460] and xanP [b3654] and gpt [b0238]

3. Methenyltetrahydrofolate cyclohydrolase, EC 1.5.1.15, 3.5.4.9
   H2O + 5,10-Methylenetetrahydrofolate + Nicotinamide adenine dinucleotide phosphate <-> 10-Formyltetrahydrofolate + H+ + Nicotinamide adenine dinucleotide phosphate - reduced  (cytosol)
   Genes: folD [b0529] and folD [b0529]